Pathway: Microbial metabolism in diverse environments - Lysinibacillus sp. CD3-6 (part 2 of 2)
KEGG pathway lyc01120
Organism: Lysinibacillus sp. CD3-6 (Prokaryotes > Bacteria > Bacilli > Lysinibacillus)
The steps and any description are KEGG's general ones. This genome's genes are matched to them by orthology.

[Further reactions]
Oxaloacetate <=> Phosphoenolpyruvate. ATP + Oxaloacetate <=> ADP + Phosphoenolpyruvate + CO2 (R00341, EC 4.1.1.49). Catalysed by phosphoenolpyruvate carboxykinase (ATP): pckA (FH508_0018535).
Benzyl alcohol <=> Benzaldehyde. Benzyl alcohol + NAD+ <=> Benzaldehyde + NADH + H+ (R01763, EC 1.1.1.90). Catalysed by aryl-alcohol dehydrogenase: FH508_0002930.
Thiosulfate <=> Tetrathionate. 2 Thiosulfate + 2 Ferricytochrome c <=> Tetrathionate + 2 Ferrocytochrome c (R00029, EC 1.8.2.2). Catalysed by thiosulfate dehydrogenase: FH508_0022230.
Acetaldehyde <=> Acetate. Acetaldehyde + NAD+ + H2O <=> Acetate + NADH + H+ (R00710, EC 1.2.1.3). Catalysed by aldehyde dehydrogenase (NAD+): FH508_0003850, FH508_0009475.
Acetate <=> Acetyl-CoA. ATP + Acetate + CoA <=> ADP + Acetyl-CoA + Orthophosphate (R00229, EC 6.2.1.13). Catalysed by acetate---CoA ligase (ADP-forming): FH508_0011745.
Acetaldehyde <=> Acetate. Acetaldehyde + NADP+ + H2O <=> Acetate + NADPH + H+ (R00711, EC 1.2.1.-). Catalysed by aldehyde dehydrogenase: FH508_0023235.
Glycolate <=> Glyoxylate. Glycolate + NAD+ <=> Glyoxylate + NADH + H+ (R00717, EC 1.1.1.26). Catalysed by glyoxylate reductase: FH508_0001820.
Succinate <=> Succinyl-CoA. Succinyl-CoA + Acetate <=> Acetyl-CoA + Succinate (R10343, EC 2.8.3.18). Catalysed by succinyl-CoA:acetate CoA-transferase: FH508_0001750, FH508_0021805.
(S)-Malate <=> Glyoxylate. (S)-Malate + CoA <=> Acetyl-CoA + H2O + Glyoxylate (R00472, EC 2.3.3.9). Catalysed by malate synthase: aceB (FH508_0000640).
Pyruvate <=> Phosphoenolpyruvate. ATP + Pyruvate <=> ADP + Phosphoenolpyruvate (R00200, EC 2.7.1.40). Catalysed by pyruvate kinase: pyk (FH508_0017995).
Phosphonoacetaldehyde <=> Acetaldehyde. Phosphonoacetaldehyde + H2O <=> Acetaldehyde + Orthophosphate (R00747, EC 3.11.1.1). Catalysed by phosphonoacetaldehyde hydrolase: FH508_0004575.
Pyruvate <=> Acetyl-CoA. Pyruvate + CoA + NAD+ <=> Acetyl-CoA + CO2 + NADH + H+ (R00209, EC 1.2.1.104). Catalysed by pyruvate dehydrogenase E1 component subunit alpha: pdhA (FH508_0004585); pyruvate dehydrogenase E1 component subunit beta: FH508_0004590; dihydrolipoyl dehydrogenase: lpdA (FH508_0003835), lpdA (FH508_0004600), lpdA (FH508_0014720); pyruvate dehydrogenase E2 component (dihydrolipoyllysine-residue acetyltransferase): FH508_0004595.
(S)-3-Hydroxybutanoyl-CoA <=> Acetoacetyl-CoA. (S)-3-Hydroxybutanoyl-CoA + NADP+ <=> Acetoacetyl-CoA + NADPH + H+ (R01976, EC 1.1.1.157). Catalysed by 3-hydroxybutyryl-CoA dehydrogenase: FH508_0002550, FH508_0019440, FH508_0021055.
L-Glutamate <=> 2-Oxoglutarate. L-Glutamate + NAD+ + H2O <=> 2-Oxoglutarate + Ammonia + NADH + H+ (R00243, EC 1.4.1.2). Catalysed by glutamate dehydrogenase: FH508_0018910.
2-Oxoglutarate <=> Succinyl-CoA. 2-Oxoglutarate + CoA + NAD+ <=> Succinyl-CoA + CO2 + NADH + H+ (R08549, EC 1.2.1.105). Catalysed by 2-oxoglutarate dehydrogenase E1 component: FH508_0012030; dihydrolipoyl dehydrogenase: lpdA; 2-oxoglutarate dehydrogenase E2 component (dihydrolipoamide succinyltransferase): odhB (FH508_0012025).
L-Glutamyl-tRNA(Glu) <=> (S)-4-Amino-5-oxopentanoate. L-Glutamyl-tRNA(Glu) + NADPH + H+ <=> (S)-4-Amino-5-oxopentanoate + tRNA(Glu) + NADP+ (R04109, EC 1.2.1.70). Catalysed by glutamyl-tRNA reductase: hemA (FH508_0016905).
(S)-4-Amino-5-oxopentanoate <=> 5-Aminolevulinate. 5-Aminolevulinate <=> (S)-4-Amino-5-oxopentanoate (R02272, EC 5.4.3.8). Catalysed by glutamate-1-semialdehyde 2,1-aminomutase: hemL (FH508_0016880), FH508_0020550.
5-Aminolevulinate <=> Porphobilinogen. 2 5-Aminolevulinate <=> Porphobilinogen + 2 H2O (R00036, EC 4.2.1.24). Catalysed by porphobilinogen synthase: hemB (FH508_0016885).
Porphobilinogen <=> Hydroxymethylbilane. 4 Porphobilinogen + H2O <=> Hydroxymethylbilane + 4 Ammonia (R00084, EC 2.5.1.61). Catalysed by hydroxymethylbilane synthase: hemC (FH508_0016895).
Hydroxymethylbilane <=> Uroporphyrinogen III. Hydroxymethylbilane <=> Uroporphyrinogen III + H2O (R03165, EC 4.2.1.75). Catalysed by uroporphyrinogen-III synthase: FH508_0016890.
Uroporphyrinogen III <=> Precorrin 2. 2 S-Adenosyl-L-methionine + Uroporphyrinogen III <=> 2 S-Adenosyl-L-homocysteine + Precorrin 2 (R03194, EC 2.1.1.107). Catalysed by uroporphyrin-III C-methyltransferase: cobA (FH508_0014435), cobA (FH508_0019075).
Isocitrate <=> Glyoxylate. Isocitrate <=> Succinate + Glyoxylate (R00479, EC 4.1.3.1). Catalysed by isocitrate/methylisocitrate lyase: aceA.
3-Phospho-D-glycerate <=> 3-Phosphonooxypyruvate. 3-Phospho-D-glycerate + NAD+ <=> 3-Phosphonooxypyruvate + NADH + H+ (R01513, EC 1.1.1.95). Catalysed by D-3-phosphoglycerate dehydrogenase / 2-oxoglutarate reductase: serA (FH508_0020230).
Glycerone phosphate <=> Methylglyoxal. Glycerone phosphate <=> Methylglyoxal + Orthophosphate (R01016, EC 4.2.3.3). Catalysed by methylglyoxal synthase: mgsA (FH508_0007995).
D-Ribose 5-phosphate <=> 5-Phospho-alpha-D-ribose 1-diphosphate. ATP + D-Ribose 5-phosphate <=> AMP + 5-Phospho-alpha-D-ribose 1-diphosphate (R01049, EC 2.7.6.1). Catalysed by ribose-phosphate pyrophosphokinase: FH508_0000375.
Glutaryl-CoA <=> Glutaconyl-1-CoA. Glutaryl-CoA + Acceptor <=> Glutaconyl-1-CoA + Reduced acceptor (R05579, EC 1.3.99.32). Catalysed by glutaryl-CoA dehydrogenase (non-decarboxylating): FH508_0001855.
D-Lysine <=> 6-Amino-2-oxohexanoate. D-Lysine + 2-Oxo acid <=> 6-Amino-2-oxohexanoate + D-Amino acid (R02851, EC 2.6.1.21). Catalysed by D-alanine transaminase: dat (FH508_0001285), dat (FH508_0018310).
L-Serine <=> O-Acetyl-L-serine. L-Serine + Acetyl-CoA <=> O-Acetyl-L-serine + CoA (R00586, EC 2.3.1.30). Catalysed by serine O-acetyltransferase: cysE (FH508_0023135).
Hydrogen sulfide + O-Acetyl-L-serine <=> Acetate + L-Cysteine. O-Acetyl-L-serine + Hydrogen sulfide <=> L-Cysteine + Acetate (R00897, EC 2.5.1.47). Catalysed by cysteine synthase: cysK (FH508_0000500).
L-Serine <=> 5,10-Methylenetetrahydromethanopterin. L-Serine + 5,6,7,8-Tetrahydromethanopterin <=> 5,10-Methylenetetrahydromethanopterin + Glycine + H2O (R09099, EC 2.1.2.1). Catalysed by glycine hydroxymethyltransferase: FH508_0002715.
2-Phospho-D-glycerate <=> 3-Phospho-D-glycerate (R01518, EC 5.4.2.11, 5.4.2.12). Catalysed by 2,3-bisphosphoglycerate-dependent phosphoglycerate mutase: FH508_0022560; 2,3-bisphosphoglycerate-independent phosphoglycerate mutase: gpmI (FH508_0019855).
Formate <=> CO2. Formate + NAD+ <=> H+ + CO2 + NADH (R00519, EC 1.17.1.9). Catalysed by formate dehydrogenase major subunit: fdhF (FH508_0007485).
2,3-Dihydroxytoluene <=> 2-Hydroxy-6-keto-2,4-heptadienoate. 2,3-Dihydroxytoluene + Oxygen <=> 2-Hydroxy-6-keto-2,4-heptadienoate (R04089, EC 1.13.11.2). Catalysed by catechol 2,3-dioxygenase: FH508_0020365, FH508_0021880.
S-(Hydroxymethyl)glutathione <=> S-Formylglutathione. S-(Hydroxymethyl)glutathione + NAD+ <=> S-Formylglutathione + NADH + H+ (R06983, EC 1.1.1.284). Catalysed by S-(hydroxymethyl)glutathione dehydrogenase / alcohol dehydrogenase: FH508_0011485, FH508_0012745.
S-Formylglutathione <=> Formate. S-Formylglutathione + H2O <=> Formate + Glutathione (R00527, EC 3.1.2.12). Catalysed by S-formylglutathione hydrolase: fghA (FH508_0011480).
D-Gluconic acid <=> 6-Phospho-D-gluconate. ATP + D-Gluconic acid <=> ADP + 6-Phospho-D-gluconate (R01737, EC 2.7.1.12). Catalysed by gluconokinase: gntK (FH508_0023570).
D-Gluconic acid <=> 2-Keto-D-gluconic acid. D-Gluconic acid + FAD <=> 2-Keto-D-gluconic acid + FADH2 (R01741, EC 1.1.99.3). Catalysed by gluconate 2-dehydrogenase alpha chain: FH508_0000930; gluconate 2-dehydrogenase gamma chain: FH508_0000935.
L-Aspartate 4-semialdehyde <=> (2S,4S)-4-Hydroxy-2,3,4,5-tetrahydrodipicolinate. L-Aspartate 4-semialdehyde + Pyruvate <=> (2S,4S)-4-Hydroxy-2,3,4,5-tetrahydrodipicolinate + H2O (R10147, EC 4.3.3.7). Catalysed by 4-hydroxy-tetrahydrodipicolinate synthase: dapA (FH508_0005795).
L-2,4-Diaminobutanoate <=> 1,3-Diaminopropane. L-2,4-Diaminobutanoate <=> 1,3-Diaminopropane + CO2 (R07650, EC 4.1.1.86). Catalysed by L-2,4-diaminobutyrate decarboxylase: FH508_0016185.
3-Hydroxypimeloyl-CoA <=> 3-Oxopimeloyl-CoA. 3-Hydroxypimeloyl-CoA + NAD+ <=> 3-Oxopimeloyl-CoA + NADH + H+ (R05305, EC 1.1.1.35). Catalysed by 3-hydroxyacyl-CoA dehydrogenase: FH508_0019340.
3-Oxopimeloyl-CoA <=> Glutaryl-CoA. 3-Oxopimeloyl-CoA + CoA <=> Glutaryl-CoA + Acetyl-CoA (R05586, EC 2.3.1.16). Catalysed by acetyl-CoA acyltransferase: FH508_0007885, FH508_0019335, FH508_0022100.
Urea <=> HCO3- + Ammonia. Urea + 2 H2O <=> HCO3- + 2 Ammonia (R13420, EC 3.5.1.5). Catalysed by urease subunit alpha: ureC (FH508_0012560); urease subunit beta: FH508_0012565; urease subunit gamma: ureA (FH508_0012570).
Ammonia <=> L-Glutamine. ATP + L-Glutamate + Ammonia <=> ADP + Orthophosphate + L-Glutamine (R00253, EC 6.3.1.2). Catalysed by glutamine synthetase: glnA (FH508_0006065), glnA (FH508_0006865).
3'-Phosphoadenylyl sulfate <=> Adenylyl sulfate. 3'-Phosphoadenylyl sulfate + H2O <=> Adenylyl sulfate + Orthophosphate (R00508, EC 3.1.3.7). Catalysed by bifunctional oligoribonuclease and PAP phosphatase NrnA: FH508_0018025.
O-Succinyl-L-homoserine + Hydrogen sulfide <=> L-Homocysteine + Succinate (R01288, EC 2.5.1.48). Catalysed by cystathionine gamma-synthase: FH508_0014280.
Thiosulfate <=> Sulfite. Thiosulfate + Cyanide ion <=> Sulfite + Thiocyanate (R01931, EC 2.8.1.1). Catalysed by thiosulfate/3-mercaptopyruvate sulfurtransferase: FH508_0009005.
Carbamoyl phosphate <=> Ammonia + CO2. ATP + Ammonia + HCO3- <=> ADP + Carbamoyl phosphate + H2O (R00150, EC 2.7.2.2). Catalysed by carbamate kinase: arcC (FH508_0012175).
Ethanol <=> Acetaldehyde. Ethanol + NAD+ <=> Acetaldehyde + NADH + H+ (R00754, EC 1.1.1.1). Catalysed by S-(hydroxymethyl)glutathione dehydrogenase / alcohol dehydrogenase: FH508_0011485, FH508_0012745; alcohol dehydrogenase, propanol-preferring: adhP (FH508_0011640); alcohol dehydrogenase: FH508_0018150.
D-Fructose 1-phosphate <=> Glycerone phosphate. D-Fructose 1-phosphate <=> Glycerone phosphate + D-Glyceraldehyde (R02568, EC 4.1.2.13). Catalysed by fructose-bisphosphate aldolase, class II: FH508_0002595.
Butanal <=> Butanoyl-CoA. Butanal + CoA + NAD+ <=> Butanoyl-CoA + NADH + H+ (R01172, EC 1.2.1.10). Catalysed by acetaldehyde dehydrogenase (acetylating): FH508_0008870; acetaldehyde dehydrogenase: FH508_0003695.
Butanoyl-CoA <=> Crotonoyl-CoA. Butanoyl-CoA + FAD <=> FADH2 + Crotonoyl-CoA (R01175, EC 1.3.8.1). Catalysed by butyryl-CoA dehydrogenase: FH508_0002560.
Benzoyl phosphate <=> Benzoate. Benzoyl phosphate + H2O <=> Benzoate + Orthophosphate (R01421, EC 3.6.1.7). Catalysed by acylphosphatase: FH508_0011990.
(25S)-3-Oxocholest-4-en-26-oyl-CoA <=> 3-Oxocholest-4,24-dien-26-oyl-CoA. (25S)-3-Oxocholest-4-en-26-oyl-CoA + Acceptor <=> 3-Oxocholest-4,24-dien-26-oyl-CoA + Reduced acceptor (R13463, EC 1.3.99.-). Catalysed by 3-oxocholest-4-en-26-oyl-CoA dehydrogenase alpha subunit: FH508_0019615.
L-Homoserine <=> O-Phospho-L-homoserine. ATP + L-Homoserine <=> ADP + O-Phospho-L-homoserine (R01771, EC 2.7.1.39). Catalysed by homoserine kinase: thrB (FH508_0021930).
O-Phospho-L-homoserine <=> L-Threonine. O-Phospho-L-homoserine + H2O <=> L-Threonine + Orthophosphate (R01466, EC 4.2.3.1). Catalysed by threonine synthase: thrC (FH508_0021925).
L-Threonine <=> Glycine. L-Threonine <=> Glycine + Acetaldehyde (R00751, EC 4.1.2.48). Catalysed by threonine aldolase: FH508_0006350.
L-Homoserine <=> L-Aspartate 4-semialdehyde. L-Homoserine + NAD+ <=> L-Aspartate 4-semialdehyde + NADH + H+ (R01773, EC 1.1.1.3). Catalysed by homoserine dehydrogenase: FH508_0001770.
L-Homoserine <=> L-Aspartate 4-semialdehyde. L-Homoserine + NADP+ <=> L-Aspartate 4-semialdehyde + NADPH + H+ (R01775, EC 1.1.1.3). Catalysed by homoserine dehydrogenase: FH508_0001770.
L-Homoserine <=> O-Succinyl-L-homoserine. Succinyl-CoA + L-Homoserine <=> CoA + O-Succinyl-L-homoserine (R01777, EC 2.3.1.46). Catalysed by homoserine O-succinyltransferase/O-acetyltransferase: metA (FH508_0011360).
Androstenedione <=> Androsta-1,4-diene-3,17-dione. Androstenedione + Acceptor <=> Androsta-1,4-diene-3,17-dione + Reduced acceptor (R09884, EC 1.3.99.4). Catalysed by 3-oxosteroid 1-dehydrogenase: FH508_0019420.
4-Hydroxyphenylacetate <=> 3,4-Dihydroxyphenylacetate. 4-Hydroxyphenylacetate + Oxygen + NADH + H+ <=> 3,4-Dihydroxyphenylacetate + NAD+ + H2O (R02698, EC 1.14.14.9). Catalysed by 4-hydroxyphenylacetate 3-monooxygenase: hpaB (FH508_0016465).
N-Succinyl-LL-2,6-diaminoheptanedioate <=> LL-2,6-Diaminoheptanedioate. N-Succinyl-LL-2,6-diaminoheptanedioate + H2O <=> Succinate + LL-2,6-Diaminoheptanedioate (R02734, EC 3.5.1.18). Catalysed by succinyl-diaminopimelate desuccinylase: FH508_0009460, pepV (FH508_0018315).
meso-2,6-Diaminoheptanedioate <=> L-Lysine. meso-2,6-Diaminoheptanedioate <=> L-Lysine + CO2 (R00451, EC 4.1.1.20). Catalysed by diaminopimelate decarboxylase: lysA (FH508_0006765).
4-Hydroxy-3-methoxy-benzaldehyde <=> Vanillate. 4-Hydroxy-3-methoxy-benzaldehyde + NAD+ + H2O <=> Vanillate + NADH + H+ (R05699, EC 1.2.1.67). Catalysed by vanillin dehydrogenase: FH508_0021015.
D-Fructose <=> D-Fructose 1-phosphate. Protein N(pi)-phospho-L-histidine + D-Fructose <=> Protein histidine + D-Fructose 1-phosphate (R03232, EC 2.7.1.202). Catalysed by fructose PTS system EIIBC or EIIC component: FH508_0014825.
2-Carboxy-2,5-dihydro-5-oxofuran-2-acetate <=> 2-Oxo-2,3-dihydrofuran-5-acetate. 2-Carboxy-2,5-dihydro-5-oxofuran-2-acetate <=> 2-Oxo-2,3-dihydrofuran-5-acetate + CO2 (R03470, EC 4.1.1.44). Catalysed by 4-carboxymuconolactone decarboxylase: FH508_0014340.
D-Allose 6-phosphate <=> D-Allulose 6-phosphate (R09030, EC 5.3.1.6). Catalysed by ribose 5-phosphate isomerase B: rpiB.
3-Hydroxy-3-(4-methylpent-3-en-1-yl)glutaryl-CoA <=> 7-Methyl-3-oxo-6-octenoyl-CoA. 3-Hydroxy-3-(4-methylpent-3-en-1-yl)glutaryl-CoA <=> 7-Methyl-3-oxo-6-octenoyl-CoA + Acetate (R08090, EC 4.1.3.4). Catalysed by hydroxymethylglutaryl-CoA lyase: FH508_0002125.
7-Methyl-3-oxo-6-octenoyl-CoA <=> 5-Methylhex-4-enoyl-CoA + Acetyl-CoA. 7-Methyl-3-oxo-6-octenoyl-CoA + CoA <=> 5-Methylhex-4-enoyl-CoA + Acetyl-CoA (R08091, EC 2.3.1.16). Catalysed by acetyl-CoA acyltransferase: FH508_0007885, FH508_0019335, FH508_0022100.
5-Methyl-3-oxo-4-hexenoyl-CoA <=> 3-Methylcrotonyl-CoA. 5-Methyl-3-oxo-4-hexenoyl-CoA + CoA <=> 3-Methylcrotonyl-CoA + Acetyl-CoA (R08095, EC 2.3.1.16). Catalysed by acetyl-CoA acyltransferase: FH508_0007885, FH508_0019335, FH508_0022100.
2-Aminoethylphosphonate <=> Phosphonoacetaldehyde. 2-Aminoethylphosphonate + Pyruvate <=> Phosphonoacetaldehyde + L-Alanine (R04152, EC 2.6.1.37). Catalysed by 2-aminoethylphosphonate-pyruvate transaminase: FH508_0004570.
O-Phospho-L-serine <=> 3-Phosphonooxypyruvate. O-Phospho-L-serine + 2-Oxoglutarate <=> 3-Phosphonooxypyruvate + L-Glutamate (R04173, EC 2.6.1.52). Catalysed by phosphoserine aminotransferase: serC (FH508_0015745).
2,3,4,5-Tetrahydrodipicolinate <=> (2S,4S)-4-Hydroxy-2,3,4,5-tetrahydrodipicolinate. 2,3,4,5-Tetrahydrodipicolinate + NAD+ + H2O <=> (2S,4S)-4-Hydroxy-2,3,4,5-tetrahydrodipicolinate + NADH + H+ (R04198, EC 1.17.1.8). Catalysed by 4-hydroxy-tetrahydrodipicolinate reductase: dapB (FH508_0007990).
2,3,4,5-Tetrahydrodipicolinate <=> (2S,4S)-4-Hydroxy-2,3,4,5-tetrahydrodipicolinate. 2,3,4,5-Tetrahydrodipicolinate + NADP+ + H2O <=> (2S,4S)-4-Hydroxy-2,3,4,5-tetrahydrodipicolinate + NADPH + H+ (R04199, EC 1.17.1.8). Catalysed by 4-hydroxy-tetrahydrodipicolinate reductase: dapB.
N-Succinyl-LL-2,6-diaminoheptanedioate <=> N-Succinyl-2-L-amino-6-oxoheptanedioate. N-Succinyl-LL-2,6-diaminoheptanedioate + 2-Oxoglutarate <=> N-Succinyl-2-L-amino-6-oxoheptanedioate + L-Glutamate (R04475, EC 2.6.1.17). Catalysed by acetylornithine/N-succinyldiaminopimelate aminotransferase: FH508_0018175.
3-Sulfocatechol <=> 2-Hydroxymuconate. 3-Sulfocatechol + Oxygen + H2O <=> 2-Hydroxymuconate + Sulfite (R07795, EC 1.13.11.2). Catalysed by catechol 2,3-dioxygenase: FH508_0020365, FH508_0021880.
Chloroacetaldehyde <=> Chloroacetic acid. Chloroacetaldehyde + NAD+ + H2O <=> Chloroacetic acid + NADH + H+ (R05286, EC 1.2.1.3). Catalysed by aldehyde dehydrogenase (NAD+): FH508_0003850, FH508_0009475.
Chloroacetic acid <=> Glycolate. Chloroacetic acid + H2O <=> Glycolate + Hydrochloric acid (R05287, EC 3.8.1.2). Catalysed by 2-haloacid dehalogenase: FH508_0014085.
trans-3-Chloro-2-propene-1-ol <=> trans-3-Chloroallyl aldehyde. trans-3-Chloro-2-propene-1-ol + NAD+ <=> trans-3-Chloroallyl aldehyde + NADH + H+ (R05233, EC 1.1.1.1). Catalysed by S-(hydroxymethyl)glutathione dehydrogenase / alcohol dehydrogenase: FH508_0011485, FH508_0012745; alcohol dehydrogenase, propanol-preferring: adhP; alcohol dehydrogenase: FH508_0018150.
trans-3-Chloroallyl aldehyde <=> trans-3-Chloroacrylic acid. trans-3-Chloroallyl aldehyde + H2O <=> trans-3-Chloroacrylic acid + 2 H+ (R05237, EC 1.2.1.3). Catalysed by aldehyde dehydrogenase (NAD+): FH508_0003850, FH508_0009475.
cis-3-Chloro-2-propene-1-ol <=> cis-3-Chloroallyl aldehyde. cis-3-Chloro-2-propene-1-ol + NAD+ <=> cis-3-Chloroallyl aldehyde + NADH + H+ (R05234, EC 1.1.1.1). Catalysed by S-(hydroxymethyl)glutathione dehydrogenase / alcohol dehydrogenase: FH508_0011485, FH508_0012745; alcohol dehydrogenase, propanol-preferring: adhP; alcohol dehydrogenase: FH508_0018150.
cis-3-Chloroallyl aldehyde <=> cis-3-Chloroacrylic acid. cis-3-Chloroallyl aldehyde + H2O <=> cis-3-Chloroacrylic acid + 2 H+ (R05238, EC 1.2.1.3). Catalysed by aldehyde dehydrogenase (NAD+): FH508_0003850, FH508_0009475.
3-Vinylcatechol <=> 2-Hydroxy-6-oxoocta-2,4,7-trienoate. 3-Vinylcatechol + Oxygen <=> 2-Hydroxy-6-oxoocta-2,4,7-trienoate (R05404, EC 1.13.11.2). Catalysed by catechol 2,3-dioxygenase: FH508_0020365, FH508_0021880.
Benzoylacetyl-CoA <=> Benzoyl-CoA. Benzoylacetyl-CoA + CoA <=> Benzoyl-CoA + Acetyl-CoA (R05506, EC 2.3.1.16). Catalysed by acetyl-CoA acyltransferase: FH508_0007885, FH508_0019335, FH508_0022100.
4-Chlorocatechol <=> 5-Chloro-2-hydroxymuconic semialdehyde. 4-Chlorocatechol + Oxygen <=> 5-Chloro-2-hydroxymuconic semialdehyde (R05406, EC 1.13.11.2). Catalysed by catechol 2,3-dioxygenase: FH508_0020365, FH508_0021880.
Biuret <=> Urea-1-carboxylate. Biuret + H2O <=> Urea-1-carboxylate + Ammonia (R05563, EC 3.5.1.84). Catalysed by biuret amidohydrolase: FH508_0012195.
1-Hydroxymethylnaphthalene <=> 1-Naphthaldehyde. 1-Hydroxymethylnaphthalene + NAD+ <=> 1-Naphthaldehyde + NADH + H+ (R06917, EC 1.1.1.1). Catalysed by S-(hydroxymethyl)glutathione dehydrogenase / alcohol dehydrogenase: FH508_0011485, FH508_0012745; alcohol dehydrogenase, propanol-preferring: adhP; alcohol dehydrogenase: FH508_0018150.
(2-Naphthyl)methanol <=> 2-Naphthaldehyde. (2-Naphthyl)methanol + NAD+ <=> 2-Naphthaldehyde + NADH + H+ (R06927, EC 1.1.1.1). Catalysed by S-(hydroxymethyl)glutathione dehydrogenase / alcohol dehydrogenase: FH508_0011485, FH508_0012745; alcohol dehydrogenase, propanol-preferring: adhP; alcohol dehydrogenase: FH508_0018150.
3-Hydroxy-5-oxohexanoate <=> 3-Hydroxy-5-oxohexanoyl-CoA. 3-Hydroxy-5-oxohexanoate + Acetyl-CoA <=> 3-Hydroxy-5-oxohexanoyl-CoA + Acetate (R07832, EC 2.8.3.8). Catalysed by acetate CoA/acetoacetate CoA-transferase beta subunit: FH508_0001450, FH508_0009655.
L-Fucono-1,5-lactone <=> L-Fuconate. L-Fucono-1,5-lactone + H2O <=> L-Fuconate (R10689, EC 3.1.1.120). Catalysed by L-fucono-1,5-lactonase: FH508_0002025.
Methanesulfonic acid <=> Sulfite. Methanesulfonic acid + Reduced FMN + Oxygen <=> FMN + Sulfite + H2O + Formaldehyde (R10206, EC 1.14.14.34, 1.14.14.5). Catalysed by FMN reductase: FH508_0001995, ssuE (FH508_0003840), FH508_0014380.
3,24-Dioxocholest-4-en-26-oyl-CoA <=> 3-Oxochol-4-en-24-oyl-CoA. 3,24-Dioxocholest-4-en-26-oyl-CoA + CoA <=> 3-Oxochol-4-en-24-oyl-CoA + Propanoyl-CoA (R13467, EC 2.3.1.16). Catalysed by acetyl-CoA acyltransferase: FH508_0007885, FH508_0019335, FH508_0022100.
3,22-Dioxochol-4-en-24-oyl-CoA <=> 3-Oxopregnene-20-carboxyl-CoA. 3,22-Dioxochol-4-en-24-oyl-CoA + CoA <=> 3-Oxopregnene-20-carboxyl-CoA + Acetyl-CoA (R13471, EC 2.3.1.16). Catalysed by acetyl-CoA acyltransferase: FH508_0007885, FH508_0019335, FH508_0022100.
3-[(3aS,4S,5R,7aS)-5-Hydroxy-7a-methyl-1-oxooctahydro-1H-inden-4-yl]-3-oxopropanoyl-CoA <=> (3aS,4S,5R,7aS)-5-Hydroxy-7a-methyl-1-oxooctahydro-1H-indene-4-carboxyl-CoA + Acetyl-CoA. 3-[(3aS,4S,5R,7aS)-5-Hydroxy-7a-methyl-1-oxooctahydro-1H-inden-4-yl]-3-oxopropanoyl-CoA + CoA <=> (3aS,4S,5R,7aS)-5-Hydroxy-7a-methyl-1-oxooctahydro-1H-indene-4-carboxyl-CoA + Acetyl-CoA (R13479, EC 2.3.1.16). Catalysed by acetyl-CoA acyltransferase: FH508_0007885, FH508_0019335, FH508_0022100.
9-Carboxy-6-methyl-3,7-dioxononanoyl-CoA <=> 7-Carboxy-4-methyl-5-oxoheptanoyl-CoA. 9-Carboxy-6-methyl-3,7-dioxononanoyl-CoA + CoA <=> 7-Carboxy-4-methyl-5-oxoheptanoyl-CoA + Acetyl-CoA (R13483, EC 2.3.1.16). Catalysed by acetyl-CoA acyltransferase: FH508_0007885, FH508_0019335, FH508_0022100.

[Other genes on the map]
FH508_0001005: CoA transferase [K01796; EC 5.1.99.4]
fucU (FH508_0002055): L-fucose mutarotase [K02431; EC 5.1.3.29]

[Modules complete in this genome]
Pentose phosphate pathway, non-oxidative phase, fructose-6P => ribose-5P (M00007)
Assimilatory sulfate reduction, sulfate => H2S (M00176)
Catechol meta-cleavage, catechol => acetyl-CoA / 4-methylcatechol => propanoyl-CoA (M00569)
